Murein Biosynthesis in an organism or community that the file does not name
Subsystem of SRR9205675.asm1 (Gibbons-Lab/2021_microbiome_course_data), a genome-scale metabolic model of an organism or community that the file does not name. It holds 15 reactions and 9 genes.
The model file names no subsystems; reactions are grouped by the subsystem or pathway that their identifiers have in BiGG, VMH, KEGG or MetaCyc, so a group may be only a fragment of its pathway.

- 2 Undecaprenyl-diphospho-N-acetylmuramoyl-(N-acetylglucosamine)-L-ala-D-glu-meso-2,6-diaminopimeloyl-D-ala-D-ala [cytosol] → 2 H+ [cytosol] + Two linked disacharide pentapeptide murein units (uncrosslinked, middle of chain) [periplasm] + 2 Undecaprenyl diphosphate [cytosol]. Murein polymerizing transglycosylase, encoded by k141_155_71 or k141_164_58 or k141_185_58 or k141_186_98 or (k141_155_71 and k141_185_58) or (k141_164_58 and k141_185_58) or (k141_185_58 and k141_186_98). MetaNetX MNXR143249.
- Two linked disacharide pentapeptide murein units (uncrosslinked, middle of chain) → D-Alanine + Two disacharide linked murein units, pentapeptide crosslinked tetrapeptide (A2pm->D-ala) (middle of chain) in the periplasm. Murein crosslinking transpeptidase 1A:(A2pm->D-ala) (periplasm), encoded by k141_145_251 or k141_155_71 or k141_185_62 or k141_186_98. MetaNetX MNXR101426.
- H2O + Two disacharide linked murein units, pentapeptide crosslinked tetrapeptide (A2pm->D-ala) (middle of chain) → D-Alanine + Two disacharide linked murein units, tetrapeptide corsslinked tetrapeptide (A2pm->D-ala) (middle of chain) in the periplasm. Murein D,D-carboxypeptidase (murein5px4p) (periplasm) (EC 3.4.16.4), encoded by k141_42_26. MetaNetX MNXR143206.
- H2O + Two disacharide linked murein units, pentapeptide crosslinked tetrapeptide (A2pm->D-ala) (middle of chain) → D-Alanyl-D-alanine + Two disacharide linked murein units, tripeptide crosslinked tetrapeptide (A2pm->D-ala) (middle of chain) in the periplasm. Murein L,D-carboxypeptidase (murein5px4p) (periplasm) (EC 3.4.17.13), encoded by k141_93_40. MetaNetX MNXR143237.
- Two linked disacharide pentapeptide murein units (uncrosslinked, middle of chain) → D-Alanyl-D-alanine + Two disacharide linked murein units, pentapeptide corsslinked tripeptide (A2pm->A2pm) (middle of chain) in the periplasm. Murein crosslinking transpeptidase 1B:(A2pm->A2pm) (periplasm), encoded by k141_145_251 or k141_155_71 or k141_186_98 or k141_93_40. MetaNetX MNXR143204.
- H2O + Two disacharide linked murein units, pentapeptide corsslinked tripeptide (A2pm->A2pm) (middle of chain) → D-Alanyl-D-alanine + Two disacharide linked murein units, tripeptide crosslinked tripeptide (A2pm->A2pm) (middle of chain) in the periplasm. Murein L,D-carboxypeptidase (murein5px3p) (periplasm) (EC 3.4.17.13), encoded by k141_93_40. MetaNetX MNXR143241.
- H2O + Two linked disacharide pentapeptide murein units (uncrosslinked, middle of chain) → D-Alanine + Two linked disacharide pentapeptide and tetrapeptide murein units (uncrosslinked, middle of chain) in the periplasm. Murein D,D-carboxypeptidase (murein5p5p) (periplasm) (EC 3.4.16.4), encoded by k141_42_26. MetaNetX MNXR101431.
- H2O + Two linked disacharide pentapeptide and tetrapeptide murein units (uncrosslinked, middle of chain) → D-Alanine + Two linked disacharide tetrapeptide murein units (uncrosslinked, middle of chain) in the periplasm. Murein D,D-carboxypeptidase (murein5p4p) (periplasm) (EC 3.4.16.4), encoded by k141_42_26. MetaNetX MNXR143208.
- H2O + Two linked disacharide tetrapeptide murein units (uncrosslinked, middle of chain) → D-Alanine + Two linked disacharide tetrapeptide and tripeptide murein units (uncrosslinked, middle of chain) in the periplasm. Murein L,D-carboxypeptidase (murein4p4p) (periplasm) (EC 3.4.17.13), encoded by k141_93_40. MetaNetX MNXR143238.
- H2O + Two linked disacharide tetrapeptide and tripeptide murein units (uncrosslinked, middle of chain) → D-Alanine + Two linked disacharide tripeptide murein units (uncrosslinked, middle of chain) in the periplasm. Murein L,D-carboxypeptidase (murein4p3p) (periplasm) (EC 3.4.17.13), encoded by k141_93_40. MetaNetX MNXR143240.
- H2O + Two linked disacharide pentapeptide murein units (uncrosslinked, middle of chain) → D-Alanyl-D-alanine + Two linked disacharide pentapeptide and tripeptide murein units (uncrosslinked, middle of chain) in the periplasm. Murein L,D-carboxypeptidase (murein5p5p) (periplasm) (EC 3.4.17.13), encoded by k141_93_40. MetaNetX MNXR143239.
- H2O + Two linked disacharide pentapeptide and tripeptide murein units (uncrosslinked, middle of chain) → D-Alanine + Two linked disacharide tetrapeptide and tripeptide murein units (uncrosslinked, middle of chain) in the periplasm. Murein D,D-carboxypeptidase (murein5p3p) (periplasm) (EC 3.4.16.4), encoded by k141_42_26. MetaNetX MNXR143209.
- Two linked disacharide pentapeptide murein units (uncrosslinked, middle of chain) [periplasm] + Undecaprenyl-diphospho-N-acetylmuramoyl-(N-acetylglucosamine)-L-ala-D-glu-meso-2,6-diaminopimeloyl-D-ala-D-ala [cytosol] → H+ [cytosol] + Three linked disacharide pentapeptide murein units (uncrosslinked, middle of chain) [periplasm] + Undecaprenyl diphosphate [cytosol]. Murein polymerizing transglycosylase 2 (three linked units), encoded by k141_155_71 or k141_164_58 or k141_185_58 or k141_186_98 or k141_41_24 or (k141_155_71 and k141_185_58) or (k141_164_58 and k141_185_58) or (k141_185_58 and k141_186_98). MetaNetX MNXR143250.
- Three linked disacharide pentapeptide murein units (uncrosslinked, middle of chain) → 2 D-Alanine + Three disacharide linked murein units (pentapeptide crosslinked tetrapeptide (A2pm->D-ala) tetrapeptide corsslinked tetrapeptide (A2pm->D-ala)) (middle of chain) in the periplasm. Murein crosslinking transpeptidase 1A:(A2pm->D-ala) (periplasm), encoded by k141_145_251 or k141_155_71 or k141_185_62 or k141_186_98. MetaNetX MNXR143205.
- H2O + Three disacharide linked murein units (pentapeptide crosslinked tetrapeptide (A2pm->D-ala) tetrapeptide corsslinked tetrapeptide (A2pm->D-ala)) (middle of chain) → D-Alanine + Three disacharide linked murein units (tetrapeptide crosslinked tetrapeptide (A2pm->D-ala) & tetrapeptide corsslinked tetrapeptide (A2pm->D-ala)) (middle of chain) in the periplasm. Murein D,D-carboxypeptidase (murein5px4px4p) (periplasm) (EC 3.4.16.4), encoded by k141_42_26. MetaNetX MNXR143207.